Escherichia_23 (cgj-tang/MAMBO_MCMC_run): Biotin metabolism
Organism: Escherichia coli O26:H11 str. 11368
5 reactions and 6 genes.
The model file names no subsystems; reactions are grouped by the subsystem or pathway that their identifiers have in BiGG, VMH, KEGG or MetaCyc, so a group may be only a fragment of its pathway.

1. N6-D-Biotinyl-L-lysine amidohydrolase (rxn00795_c0), EC 3.5.1.12
   H2O + Biocytin <-> L-Lysine + BIOT  (cytosol_0)
   Genes: fig|573235.3.peg.5227

2. Biotin sulfoxide reductase (rxn08179_c0)
   NADPH + H+ + d-biotin d-sulfoxide <-> H2O + NADP + BIOT  (cytosol_0)
   Genes: fig|573235.3.peg.5203

3. 6 Carboxyhexanoyl CoA L alanine C carboxyhexanoyltransferase decarboxylating (rxn02297_c0), EC 2.3.1.47
   L-Alanine + H+ + Pimeloyl-CoA -> CoA + CO2 + 8-Amino-7-oxononanoate  (cytosol_0)
   Genes: fig|573235.3.peg.917

4. S-Adenosyl-L-methionine:8-amino-7-oxononanoate aminotransferase (rxn02312_c0), EC 2.6.1.62
   S-Adenosyl-L-methionine + 8-Amino-7-oxononanoate <-> 7-8-Diaminononanoate + S-Adenosyl-4-methylthio-2-oxobutanoate  (cytosol_0)
   Genes: fig|573235.3.peg.915

5. 7,8-Diaminononanoate:carbon-dioxide cyclo-ligase (rxn02277_c0), EC 6.3.3.3
   ATP + CO2 + 7-8-Diaminononanoate -> ADP + Phosphate + 3 H+ + Dethiobiotin  (cytosol_0)
   Genes: (fig|573235.3.peg.2335) or (fig|573235.3.peg.919)

Genes: fig|573235.3.peg.5227, fig|573235.3.peg.915, fig|573235.3.peg.2335, fig|573235.3.peg.919, fig|573235.3.peg.5203, fig|573235.3.peg.917